One subsystem of Model Exported from COBRA Toolbox (emilpaulitz/PCM), a genome-scale metabolic model of Arabidopsis thaliana: 3 reactions and 3 genes.

- [PR010401] Phytyl_diphosphate + 2-Carboxy-1,4-naphthoquinone => CO2, carbon dioxide + Diphosphate, Pyrophosphate + 2-Phytyl-1,4-naphthoquinone in the chloroplast. phytyl-diphosphate:2-carboxy-1,4-naphthoquinone phytyltransferase (EC 2.5.1.130), encoded by ABC4. Evidence and GPR from Uniprot or BRENDA
- NADPH + H+, proton + 2-Phytyl-1,4-naphthoquinone <=> NADP+ + Demethylphylloquinol in the chloroplast. NADPH:demethylphylloquinone oxidoreductase (EC 1.6.5.12), encoded by NDC1.
- S-Adenosylmethionine + Demethylphylloquinol <=> Adenosylhomocysteine + H+, proton + Phylloquinol in the chloroplast. S-adenosyl-L-methionine:2-phytyl-1,4-naphthoquinol C-methyltransferase (EC 2.1.1.329), encoded by MENG.

Subsystem: MetaCyc:phylloquinol biosynthesis